One subsystem of Lactobacillus acidophilus ATCC 4796 (Tjmoutinho/Lactobacillus), a genome-scale metabolic model of Lactobacillus acidophilus ATCC 4796: 3 reactions and 2 genes.
The model file names no subsystems; reactions are grouped by the subsystem or pathway that their identifiers have in BiGG, VMH, KEGG or MetaCyc, so a group may be only a fragment of its pathway.

reaction | equation | compartment | EC | gene rule | PMID
rxn07875 | H2O + NAD + Geranial ⇌ NADH + 2 H+ + Geranic acid | cytosol | 1.2.1.-, 1.2.1.86 | 525306_._3_._peg_._530 or 525306_._3_._peg_._531 | -
rxn07876 | H2O + NAD + (R)-(+)-Citronellal ⇌ NADH + 2 H+ + Citronellate | cytosol | 1.2.1.- | 525306_._3_._peg_._530 or 525306_._3_._peg_._531 | -
rxn07885 | H2O + NAD + (S)-(-)-Citronellal ⇌ NADH + 2 H+ + Citronellate | cytosol | 1.2.1.- | 525306_._3_._peg_._530 or 525306_._3_._peg_._531 | -

Genes: 525306_._3_._peg_._530, 525306_._3_._peg_._531

Subsystem: Geraniol degradation